# Cysteine and methionine metabolism - Halomonas sp. A3H3
KEGG pathway haah00270
Organism: Halomonas sp. A3H3 (Prokaryotes > Bacteria > other Gammaproteobacteria > Halomonas)
Projected from a reference pathway through KEGG orthologs, so not all of it need apply to this organism.
Only part of this genome's gene assignments is listed here.
Class: Metabolism > Amino acid metabolism

Methionine salvage pathway (module M00034, partly present):
1) L-Methionine => S-Adenosyl-L-methionine. Orthophosphate + Diphosphate + S-Adenosyl-L-methionine <=> ATP + L-Methionine + H2O (R00177, EC 2.5.1.6). Catalysed by S-adenosylmethionine synthetase: metK (HALA3H3_350015).
2) S-Adenosyl-L-methionine => S-Adenosylmethioninamine. S-Adenosyl-L-methionine + H+ <=> S-Adenosylmethioninamine + CO2 (R00178, EC 4.1.1.50). Catalysed by S-adenosylmethionine decarboxylase: speD (HALA3H3_680001).
3) S-Adenosylmethioninamine => 5'-Methylthioadenosine. S-Adenosylmethioninamine + Putrescine <=> 5'-Methylthioadenosine + Spermidine (R01920, EC 2.5.1.16). Catalysed by spermidine synthase: speE (HALA3H3_410035).
4) 5'-Methylthioadenosine => 5-Methylthio-D-ribose. 5'-Methylthioadenosine + H2O <=> Adenine + 5-Methylthio-D-ribose (R01401, EC 3.2.2.9). Catalysed by adenosylhomocysteine nucleosidase: mtnN (HALA3H3_890023).
5) 5-Methylthio-D-ribose => S-Methyl-5-thio-D-ribose 1-phosphate. ATP + 5-Methylthio-D-ribose <=> ADP + S-Methyl-5-thio-D-ribose 1-phosphate (R04143, EC 2.7.1.100). Catalysed by 5-methylthioribose kinase: mtnK (HALA3H3_510068).
6) S-Methyl-5-thio-D-ribose 1-phosphate <=> S-Methyl-5-thio-D-ribulose 1-phosphate (R04420, EC 5.3.1.23). Catalysed by methylthioribose-1-phosphate isomerase: mtnA (HALA3H3_510073).
7) S-Methyl-5-thio-D-ribulose 1-phosphate => 2,3-Diketo-5-methylthiopentyl-1-phosphate. S-Methyl-5-thio-D-ribulose 1-phosphate <=> 2,3-Diketo-5-methylthiopentyl-1-phosphate + H2O (R07392, EC 4.2.1.109). Catalysed by methylthioribulose-1-phosphate dehydratase: mtnB (HALA3H3_510072).
8) 2,3-Diketo-5-methylthiopentyl-1-phosphate => 2-Hydroxy-3-keto-5-methylthiopentenyl-1-phosphate. Reaction R07393.
9) 2-Hydroxy-3-keto-5-methylthiopentenyl-1-phosphate => 1,2-Dihydroxy-5-(methylthio)pent-1-en-3-one. Reaction R07394.
  Alternative to steps 8-9: 2,3-Diketo-5-methylthiopentyl-1-phosphate => 1,2-Dihydroxy-5-(methylthio)pent-1-en-3-one. 2,3-Diketo-5-methylthiopentyl-1-phosphate + H2O <=> 1,2-Dihydroxy-5-(methylthio)pent-1-en-3-one + Orthophosphate (R07395, EC 3.1.3.77). Catalysed by enolase-phosphatase E1: mtnC (HALA3H3_510071).
10) 1,2-Dihydroxy-5-(methylthio)pent-1-en-3-one => 4-Methylthio-2-oxobutanoic acid. 1,2-Dihydroxy-5-(methylthio)pent-1-en-3-one + Oxygen <=> 4-Methylthio-2-oxobutanoic acid + Formate (R07364, EC 1.13.11.54). Catalysed by 1,2-dihydroxy-3-keto-5-methylthiopentene dioxygenase: mtnD (HALA3H3_510070).
11) 4-Methylthio-2-oxobutanoic acid => L-Methionine. Reaction R07396 or R12507.

Methionine biosynthesis, aspartate => homoserine => methionine (module M00017, partly present):
1) L-Aspartate => 4-Phospho-L-aspartate. ATP + L-Aspartate <=> ADP + 4-Phospho-L-aspartate (R00480, EC 2.7.2.4). Catalysed by aspartate kinase: lysC (HALA3H3_180043).
2) 4-Phospho-L-aspartate => L-Aspartate 4-semialdehyde. L-Aspartate 4-semialdehyde + Orthophosphate + NADP+ <=> 4-Phospho-L-aspartate + NADPH + H+ (R02291, EC 1.2.1.11). Catalysed by aspartate-semialdehyde dehydrogenase: asd (HALA3H3_830090).
3) L-Aspartate 4-semialdehyde <=> L-Homoserine. L-Homoserine + NAD+ <=> L-Aspartate 4-semialdehyde + NADH + H+ (R01773, EC 1.1.1.3). Catalysed by homoserine dehydrogenase: hom (HALA3H3_210160). Alternatively: L-Homoserine + NADP+ <=> L-Aspartate 4-semialdehyde + NADPH + H+ (R01775, EC 1.1.1.3). Catalysed by homoserine dehydrogenase: hom.
4) L-Homoserine <=> O-Succinyl-L-homoserine. Reaction R01777.
5) O-Succinyl-L-homoserine => L-Cystathionine. O-Succinyl-L-homoserine + L-Cysteine <=> L-Cystathionine + Succinate (R03260, EC 2.5.1.48). Catalysed by cystathionine gamma-synthase: HALA3H3_790134.
6) From the product of step 3: L-Homoserine => O-Phospho-L-homoserine. Reaction R01771.
7) O-Phospho-L-homoserine => L-Cystathionine. Reaction R13363.
8) L-Cystathionine => L-Homocysteine. L-Cystathionine + H2O <=> L-Homocysteine + Ammonia + Pyruvate (R01286, EC 4.4.1.13). Catalysed by cysteine-S-conjugate beta-lyase: HALA3H3_290020.
9) L-Homocysteine => L-Methionine. 5-Methyltetrahydrofolate + L-Homocysteine <=> Tetrahydrofolate + L-Methionine (R00946, EC 2.1.1.13). Catalysed by 5-methyltetrahydrofolate--homocysteine methyltransferase: metH (HALA3H3_880077). Alternatively: 5-Methyltetrahydropteroyltri-L-glutamate + L-Homocysteine <=> Tetrahydropteroyltri-L-glutamate + L-Methionine (R04405, EC 2.1.1.14). Catalysed by 5-methyltetrahydropteroyltriglutamate--homocysteine methyltransferase: metE (HALA3H3_590045).

Cysteine biosynthesis, methionine => cysteine (module M00609, partly present):
1) L-Methionine => S-Adenosyl-L-methionine. Reaction R00177 (metK), as in step 1 of module M00034.
2) S-Adenosyl-L-methionine => S-Adenosyl-L-homocysteine. Reaction R10404.
3) S-Adenosyl-L-homocysteine => S-Ribosyl-L-homocysteine. S-Adenosyl-L-homocysteine + H2O <=> S-Ribosyl-L-homocysteine + Adenine (R00194, EC 3.2.2.9). Catalysed by adenosylhomocysteine nucleosidase: mtnN.
4) S-Ribosyl-L-homocysteine => L-Homocysteine. S-Ribosyl-L-homocysteine <=> (S)-4,5-Dihydroxypentane-2,3-dione + L-Homocysteine (R01291, EC 4.4.1.21). Catalysed by S-ribosylhomocysteine lyase: luxS (HALA3H3_660038).
5) L-Homocysteine => L-Cystathionine. Reaction R10305.
6) L-Cystathionine <=> L-Cysteine. Reaction R01001.

Further reactions:
  Methanethiol => L-Methionine. O-Acetyl-L-homoserine + Methanethiol <=> L-Methionine + Acetate (R00651, EC 2.5.1.49). Catalysed by O-acetylhomoserine (thiol)-lyase: cysD (HALA3H3_470092).
  1,2-Dihydroxy-5-(methylthio)pent-1-en-3-one => 3-(Methylthio)propanoate. 1,2-Dihydroxy-5-(methylthio)pent-1-en-3-one + Oxygen <=> 3-(Methylthio)propanoate + Formate + CO (R07363, EC 1.13.11.53). Catalysed by 1,2-dihydroxy-3-keto-5-methylthiopentene dioxygenase: mtnD.
  L-Homocysteine => L-Methionine. S-Methyl-L-methionine + L-Homocysteine <=> 2 L-Methionine (R11063, EC 2.1.1.10). Catalysed by homocysteine S-methyltransferase: mmuM (HALA3H3_720026).
  O-Acetyl-L-homoserine => L-Homocysteine. O-Acetyl-L-homoserine + Hydrogen sulfide <=> L-Homocysteine + Acetate (R01287, EC 2.5.1.49). Catalysed by O-acetylhomoserine (thiol)-lyase: cysD.
  O-Acetyl-L-homoserine => L-Homocysteine. O-Acetyl-L-homoserine + Thiosulfate + Thioredoxin + H+ <=> L-Homocysteine + Sulfite + Thioredoxin disulfide + Acetate (R02026). Catalysed by cystathionine gamma-synthase: HALA3H3_790134; O-acetylhomoserine (thiol)-lyase: cysD.
  O-Acetyl-L-homoserine => L-Cystathionine. O-Acetyl-L-homoserine + L-Cysteine <=> L-Cystathionine + Acetate (R03217, EC 2.5.1.48). Catalysed by cystathionine gamma-synthase: HALA3H3_790134.
  O-Succinyl-L-homoserine => 2-Oxobutanoate. O-Succinyl-L-homoserine + H2O <=> 2-Oxobutanoate + Succinate + Ammonia (R00999, EC 2.5.1.48). Catalysed by cystathionine gamma-synthase: HALA3H3_790134.
  2-Oxobutanoate <=> (S)-2-Aminobutanoate. (S)-2-Aminobutanoate + 2-Oxoglutarate <=> 2-Oxobutanoate + L-Glutamate (R10991, EC 2.6.1.42). Catalysed by branched-chain amino acid aminotransferase: ilvE (HALA3H3_210070).
  (S)-2-Aminobutanoate => gamma-L-Glutamyl-L-2-aminobutyrate. ATP + L-Glutamate + (S)-2-Aminobutanoate <=> ADP + Orthophosphate + gamma-L-Glutamyl-L-2-aminobutyrate (R10993, EC 6.3.2.2). Catalysed by glutamate---cysteine ligase: gshA (HALA3H3_1000044).
  O-Succinyl-L-homoserine => L-Homocysteine. O-Succinyl-L-homoserine + Hydrogen sulfide <=> L-Homocysteine + Succinate (R01288, EC 2.5.1.48, 2.5.1.-). Catalysed by cystathionine gamma-synthase: HALA3H3_790134; O-succinylhomoserine sulfhydrylase: metZ (HALA3H3_830101).
  L-Cysteine <=> Pyruvate. L-Cysteine + H2O <=> Hydrogen sulfide + Pyruvate + Ammonia (R00782, EC 4.4.1.13). Catalysed by cysteine-S-conjugate beta-lyase: HALA3H3_290020.
  3-Sulfino-L-alanine => 3-Sulfinylpyruvate. 3-Sulfino-L-alanine + 2-Oxoglutarate <=> 3-Sulfinylpyruvate + L-Glutamate (R02619, EC 2.6.1.1). Catalysed by aspartate aminotransferase: phhC (HALA3H3_830107).
  Mercaptopyruvate => Pyruvate. Mercaptopyruvate + Thioredoxin <=> Hydrogen sulfide + Pyruvate + Thioredoxin disulfide (R03105, EC 2.8.1.2). Catalysed by thiosulfate/3-mercaptopyruvate sulfurtransferase: rhdA (HALA3H3_950146).
  L-Cysteine <=> Mercaptopyruvate. L-Cysteine + 2-Oxoglutarate <=> Mercaptopyruvate + Glutamate (R00896, EC 2.6.1.1). Catalysed by aspartate aminotransferase: phhC.
  L-Cysteate <=> 3-Sulfopyruvate. L-Cysteate + 2-Oxoglutarate <=> 3-Sulfopyruvate + L-Glutamate (R02433, EC 2.6.1.1). Catalysed by aspartate aminotransferase: phhC.
  L-Cysteine <=> D-Cysteine (R00903, EC 5.1.1.10). Catalysed by amino-acid racemase: ygeA (HALA3H3_30163).
  L-Cystine => Thiocysteine. L-Cystine + H2O <=> Pyruvate + Ammonia + Thiocysteine (R02408, EC 4.4.1.13). Catalysed by cysteine-S-conjugate beta-lyase: HALA3H3_290020.
  O-Phospho-L-serine <=> 3-Phosphonooxypyruvate. O-Phospho-L-serine + 2-Oxoglutarate <=> 3-Phosphonooxypyruvate + L-Glutamate (R04173, EC 2.6.1.52). Catalysed by phosphoserine aminotransferase: serC (HALA3H3_890128).
  3-Phosphonooxypyruvate <=> 3-Phospho-D-glycerate. 3-Phospho-D-glycerate + NAD+ <=> 3-Phosphonooxypyruvate + NADH + H+ (R01513, EC 1.1.1.95). Catalysed by D-3-phosphoglycerate dehydrogenase / 2-oxoglutarate reductase: serA (HALA3H3_410047), HALA3H3_710027.
  1-Aminocyclopropane-1-carboxylate => 2-Oxobutanoate. 1-Aminocyclopropane-1-carboxylate + H2O <=> 2-Oxobutanoate + Ammonia (R00997, EC 3.5.99.7). Catalysed by 1-aminocyclopropane-1-carboxylate deaminase: acdS (HALA3H3_480041).
  O-Acetyl-L-serine => S-Sulfo-L-cysteine. O-Acetyl-L-serine + Thiosulfate <=> S-Sulfo-L-cysteine + Acetate (R03132, EC 2.5.1.144). Catalysed by S-sulfo-L-cysteine synthase (O-acetyl-L-serine-dependent): cysM (HALA3H3_940005).
  L-Methionine S-oxide => L-Methionine. L-Methionine + Thioredoxin disulfide + H2O <=> L-Methionine S-oxide + Thioredoxin (R02025, EC 1.8.4.14). Catalysed by L-methionine (R)-S-oxide reductase: msrC (HALA3H3_830122).
  (2R)-3-Sulfolactate <=> 3-Sulfopyruvate. (2R)-3-Sulfolactate + NAD+ <=> 3-Sulfopyruvate + NADH + H+ (R07136, EC 1.1.1.37). Catalysed by malate dehydrogenase: mdh (HALA3H3_1000024).
